peptidoglycan recycling I in Thalassiosira pseudonana
Subsystem of phaeogem Thalassiosira pseudonana, a genome-scale metabolic model of Thalassiosira pseudonana. It holds 3 reactions and 7 genes.

1. UTP:N-acetyl-alpha-D-glucosamine-1-phosphate uridylyltransferase
   UTP + N-acetyl-α-D-glucosamine 1-phosphate + H+ → UDP-N-acetyl-α-D-glucosamine + diphosphate  (cytosol)
   Genes: (THAPSDRAFT_42326) or (THAPSDRAFT_262862) or (THAPSDRAFT_13482) or (THAPSDRAFT_36631)

2. Phosphoenolpyruvate:UDP-N-acetyl-D-glucosamine
   UDP-N-acetyl-α-D-glucosamine + phosphoenolpyruvate → UDP-N-acetyl-α-D-glucosamine-enolpyruvate + phosphate  (cytosol)
   Genes: (THAPSDRAFT_972) or (THAPSDRAFT_17966)

3. N-Acetyl-D-glucosamine-6-phosphate amidohydrolase
   H2O + N-acetyl-D-glucosamine 6-phosphate → D-glucosamine 6-phosphate + acetate  (cytosol)
   Genes: THAPSDRAFT_37041

Genes: THAPSDRAFT_42326, THAPSDRAFT_262862, THAPSDRAFT_13482, THAPSDRAFT_36631, THAPSDRAFT_37041, THAPSDRAFT_972, THAPSDRAFT_17966